One subsystem of YL45 (AGStecher/OMM12-Resource), a genome-scale metabolic model of Turicimonas muris: 25 reactions and 2 genes.

1. (3R)-3-Hydroxybutanoyl-[acyl-carrier-protein] hydro-lyase, EC 4.2.1.59, 4.2.1.58, 4.2.1.60, 4.2.1.61
   (R)-3-Hydroxybutanoyl-[acyl-carrier protein] → H2O + But-2-enoyl-[acyl-carrier protein]  (cytosol)

2. 3-hydroxyacyl-[acyl-carrier-protein] dehydratase (n-C4:0), EC 4.2.1.59, 4.2.1.58, 4.2.1.60, 4.2.1.61
   (R)-3-Hydroxyacyl-[acyl-carrier protein] ⇌ H2O + But-2-enoyl-[acyl-carrier protein]  (cytosol)

3. (3R)-3-Hydroxybutanoyl-[acyl-carrier-protein] hydro-lyase, EC 2.3.1.86
   D-3-Hydroxyhexanoyl-[acp] ⇌ H2O + (2E)-Hexenoyl-[acp]  (cytosol)
   Genes: QQQ95969_1

4. (3R)-3-Hydroxypalmitoyl-[acyl-carrier-protein] hydro-lyase, EC 2.3.1.86
   R-3-hydroxypalmitoyl-acyl-carrierprotein- ⇌ H2O + (2E)-Hexadecenoyl-[acp]  (cytosol)
   Genes: QQQ95969_1

5. (3R)-3-Hydroxybutanoyl-[acyl-carrier-protein] hydro-lyase, EC 2.3.1.86
   (R)-3-Hydroxyoctanoyl-[acyl-carrier protein] → H2O + (2E)-Octenoyl-[acp]  (cytosol)
   Genes: QQQ95969_1

6. (3R)-3-Hydroxypalmitoyl-[acyl-carrier-protein] hydro-lyase, EC 2.3.1.86
   HMA ⇌ H2O + (2E)-Tetradecenoyl-[acp]  (cytosol)
   Genes: QQQ95969_1

7. (3R)-3-Hydroxypalmitoyl-[acyl-carrier-protein]:NADP+ oxidoreductase, EC 1.1.1.100
   NADP + R-3-hydroxypalmitoyl-acyl-carrierprotein- ⇌ H+ + NADPH + 3-oxohexadecanoyl-acp  (cytosol)
   Genes: QQQ95969_1 or QQQ96634_1

8. (3R)-3-Hydroxyhexanoyl-[acyl-carrier-protein]:NADP+ oxidoreductase, EC 1.1.1.100
   NADP + D-3-Hydroxyhexanoyl-[acp] ⇌ H+ + NADPH + 3-Oxohexanoyl-[acp]  (cytosol)
   Genes: QQQ95969_1 or QQQ96634_1

9. (3R)-3-Hydroxydecanoyl-[acyl-carrier-protein]:NADP+ oxidoreductase, EC 1.1.1.100
   H+ + NADPH + 3-oxodecanoyl-acp → NADP + (R)-3-Hydroxydecanoyl-[acyl-carrier protein]  (cytosol)
   Genes: QQQ95969_1 or QQQ96634_1

10. (3R)-3-Hydroxybutanoyl-[acyl-carrier-protein] hydro-lyase, EC 2.3.1.86
   (R)-3-Hydroxydecanoyl-[acyl-carrier protein] ⇌ H2O + (2E)-Decenoyl-[acp]  (cytosol)
   Genes: QQQ95969_1

11. (3R)-3-Hydroxybutanoyl-[acyl-carrier protein]:NADP+ oxidoreductase, EC 1.1.1.100
   NADP + (R)-3-Hydroxybutanoyl-[acyl-carrier protein] ⇌ H+ + NADPH + Acetoacetyl-ACP  (cytosol)
   Genes: QQQ95969_1 or QQQ96634_1

12. (3R)-3-Hydroxydodecanoyl-[acyl-carrier-protein]:NADP+ oxidoreductase, EC 1.1.1.100
   NADP + D-3-Hydroxydodecanoyl-[acp] ⇌ H+ + NADPH + 3-oxododecanoyl-acp  (cytosol)
   Genes: QQQ95969_1 or QQQ96634_1

13. (3R)-3-Hydroxyoctanoyl-[acyl-carrier-protein]:NADP+ oxidoreductase, EC 1.1.1.100
   NADP + (R)-3-Hydroxyoctanoyl-[acyl-carrier protein] ⇌ H+ + NADPH + 3-oxooctanoyl-acp  (cytosol)
   Genes: QQQ95969_1 or QQQ96634_1

14. (3R)-3-Hydroxytetradecanoyl-[acyl-carrier-protein]:NADP+ oxidoreductase, EC 1.1.1.100
   NADP + HMA ⇌ H+ + NADPH + 3-oxotetradecanoyl-acp  (cytosol)
   Genes: QQQ95969_1 or QQQ96634_1

15. (3R)-3-Hydroxypalmitoyl-[acyl-carrier protein] hydro-lyase, EC 4.2.1.59, 4.2.1.58, 4.2.1.60, 4.2.1.61
   R-3-hydroxypalmitoyl-acyl-carrierprotein- ⇌ H2O + 2-Hexadecenoyl-[acyl-carrier protein]  (cytosol)

16. 3-oxoacyl-[acyl-carrier-protein] reductase (n-C12:1), EC 1.1.1.100
   H+ + NADPH + 3-oxo-cis-dodec-5-enoyl-[acyl-carrier protein] ⇌ NADP + (R)-3-hydroxy-cis-dodec-5-enoyl-[acyl-carrier protein]  (cytosol)
   Genes: QQQ96634_1

17. 3-hydroxyacyl-[acyl-carrier-protein] dehydratase (n-C12:1), EC 4.2.1.59, 4.2.1.58, 4.2.1.60, 4.2.1.61
   (R)-3-hydroxy-cis-dodec-5-enoyl-[acyl-carrier protein] → H2O + trans-3-cis-5-dodecenoyl-[acyl-carrier protein]  (cytosol)

18. 3-oxoacyl-[acyl-carrier-protein] reductase (n-C14:1), EC 1.1.1.100
   H+ + NADPH + 3-oxo-cis-myristol-7-eoyl-[acyl-carrier protein] ⇌ NADP + (R)-3-hydroxy-cis-myristol-7-eoyl-[acyl-carrier protein]  (cytosol)
   Genes: QQQ96634_1

19. 3-hydroxyacyl-[acyl-carrier-protein] dehydratase (n-C14:1), EC 4.2.1.59, 4.2.1.58, 4.2.1.60, 4.2.1.61
   (R)-3-hydroxy-cis-myristol-7-eoyl-[acyl-carrier protein] → H2O + trans-3-cis-7-myristoleoyl-[acyl-carrier protein]  (cytosol)

20. 3-oxoacyl-[acyl-carrier-protein] reductase (n-C16:1), EC 1.1.1.100
   H+ + NADPH + 3-oxo-cis-palm-9-eoyl-[acyl-carrier protein] ⇌ NADP + (R)-3-hydroxy-cis-palm-9-eoyl-[acyl-carrier protein]  (cytosol)
   Genes: QQQ96634_1

21. 3-hydroxyacyl-[acyl-carrier-protein] dehydratase (n-C16:1), EC 4.2.1.59, 4.2.1.58, 4.2.1.60, 4.2.1.61
   (R)-3-hydroxy-cis-palm-9-eoyl-[acyl-carrier protein] → H2O + trans-3-cis-9-palmitoleoyl-[acyl-carrier protein]  (cytosol)

22. 3-oxoacyl-[acyl-carrier-protein] reductase (n-C18:0), EC 1.1.1.100
   H+ + NADPH + 3-Oxooctadecanoyl-[acyl-carrier protein] ⇌ NADP + R-3-Hydroxyoctadecanoyl-acyl-carrierprotein-  (cytosol)
   Genes: QQQ96634_1

23. 3-hydroxyacyl-[acyl-carrier-protein] dehydratase (n-C18:0), EC 4.2.1.59, 4.2.1.58, 4.2.1.60, 4.2.1.61
   R-3-Hydroxyoctadecanoyl-acyl-carrierprotein- → H2O + trans-octadec-2-enoyl-[acyl-carrier protein]  (cytosol)

24. 3-oxoacyl-[acyl-carrier-protein] reductase (n-C18:1), EC 1.1.1.100
   H+ + NADPH + 3-oxo-cis-vacc-11-enoyl-[acyl-carrier protein] ⇌ NADP + (R)-3-hydroxy-cis-vacc-11-enoyl-[acyl-carrier protein]  (cytosol)
   Genes: QQQ96634_1

25. 3-hydroxyacyl-[acyl-carrier-protein] dehydratase (n-C18:1), EC 4.2.1.59, 4.2.1.58, 4.2.1.60, 4.2.1.61
   (R)-3-hydroxy-cis-vacc-11-enoyl-[acyl-carrier protein] → H2O + trans-3-cis-11-vacceoyl-[acyl-carrier protein]  (cytosol)

Genes: QQQ95969_1, QQQ96634_1

Subsystem: PWY-8427